AGORA2 Escherichia coli 99 0741: Arginine and proline metabolism
Organism: Escherichia coli 99 0741
44 reactions and 67 genes.

- 1-Pyrroline-4-hydroxy-2-carboxylate + H2O + H+ <=> 2,5-Dioxopentanoate + Ammonium in the cytosol. 1-Pyrroline-4-hydroxy-2-carboxylate aminohydrolase (decyclizing) (EC 3.5.4.22), encoded by EC970259_RS02955.
- 5-Deoxyadenosine + H2O => 5-deoxyribose + Adenine in the cytosol. 5-deoxyadenosine nuclosidase, no gene assigned.
- trans-Aconitate + S-Adenosyl-L-methionine => E-3-carboxy-2-pentenedioate 6-methyl ester + S-Adenosyl-L-homocysteine in the cytosol. Trans-aconitate methyltransferase (EC 2.1.1.144), encoded by WP_001286606.1 or EC970259_RS08835.
- S-Adenosyl-L-methionine + [Myeline basic protein] L-arginine <=> S-Adenosyl-L-homocysteine + H+ + [Myeline basic protein] N(omega)-methyl-L-arginine in the cytosol. S-Adenosyl-L-methionine:[myelin-basic-protein]-arginine N-omega methyltransferase, encoded by WP_000096053.1.
- N(2)-acetyl-L-ornithine + 2-Oxoglutarate <=> 2-acetamido-5-oxopentanoate + L-glutamate in the cytosol. acetylornithine transaminase (EC 2.6.1.11), encoded by 869678.4.1356_7.peg.
- ATP + L-glutamate => ADP + L-Glutamate 5-phosphate in the cytosol. glutamate 5-kinase (EC 2.7.2.11), encoded by 869678.4.5007.peg.
- L-Glutamate 5-phosphate + H+ + NADPH <=> L-Glutamate 5-semialdehyde + NADP+ + phosphate in the cytosol. Glutamate-5-semialdehyde dehydrogenase, reversible (EC 1.2.1.41), encoded by 869678.4.5006.peg.
- N(2)-acetyl-L-ornithine + L-glutamate <=> N-acetyl-L-glutamate(2-) + Ornithine in the cytosol. ornithine transacetylase (EC 2.3.1.35), encoded by 869678.4.1357.peg.
- N-acetyl-L-glutamate(2-) + ATP => N-acetyl-L-gamma-glutamyl phosphate(3-) + ADP in the cytosol. acetylglutamate kinase (EC 2.7.2.8), encoded by (EC970259_RS18995 or WP_001295507.1) or (EC970259_RS18995 or WP_001295507.1).
- 4-Aminobutanoate + L-arginine <=> 4-Guanidinobutanoate + Ornithine in the cytosol. L-Arginine:glycine amidinotransferase, encoded by EC970259_RS20980 or EC970259_RS18935 or EC970259_RS0225810 or EC970259_RS12810 or WP_000130189.1 or EC970259_RS17395.
- 4-Guanidinobutanoate + H2O <=> 4-Aminobutanoate + Urea in the cytosol. 4-Guanidinobutanoate amidinohydrolase, encoded by WP_001295686.1 or EC970259_RS02600.
- S-Adenosyl-L-methionine + H+ => S-Adenosylmethioninamine + CO2 in the cytosol. Adenosylmethionine Decarboxylase (EC 4.1.1.50), encoded by EC970259_RS21755.
- Allophanate + H2O + 3 H+ => 2 CO2 + 2 Ammonium in the cytosol. allophanate hydrolase (EC 3.5.1.54), encoded by EC970259_RS16835 and EC970259_RS16830.
- 4-Guanidinobutanamide + H2O => 4-Guanidinobutanoate + Ammonium in the cytosol. amidase (EC 3.5.1.4), encoded by EC970259_RS02200.
- H2O + 2-Phenylacetamide => Ammonium + phenylacetate in the cytosol. amidase (EC 3.5.1.4), encoded by EC970259_RS02200.
- Acetamide + H2O => Acetate + Ammonium in the cytosol. amidase (EC 3.5.1.4), encoded by EC970259_RS02200.
- Acrylamide + H2O => acrylate + Ammonium in the cytosol. amidase (EC 3.5.1.4), encoded by EC970259_RS02200.
- L-arginine + H+ => agmatinium(2+) + CO2 in the cytosol. arginine decarboxylase (EC 4.1.1.19), encoded by EC970259_RS06490 or EC970259_RS14095 or (WP_001295380.1 or WP_000978651.1).
- agmatinium(2+) + H2O => Putrescine + Urea in the cytosol. agmatinase (EC 3.5.3.11), encoded by EC970259_RS14085 or WP_000105566.1.
- Putrescine + Spermidine <=> trimethylenediaminium + Homospermidine in the cytosol. Spermidine:putrescine 4-aminobutyltransferase, encoded by EC970259_RS18895 or WP_001297633.1.
- 2 Putrescine <=> Homospermidine + Ammonium in the cytosol. Putrescine:putrescine 4-aminobutyltransferase (ammonia-forming), encoded by EC970259_RS18895 or WP_001297633.1.
- 2-Oxoglutarate + Putrescine => 4-Aminobutanal + L-glutamate in the cytosol. Putrescine Transaminase (EC 2.6.1.29), encoded by WP_001297164.1 or EC970259_RS15150.
- L-arginine <=> D-arginine in the cytosol. Arginine racemase, encoded by EC970259_RS12290 or EC970259_RS01440.
- L-arginine + Succinyl-CoA => CoA + H+ + N2-Succinyl-L-arginine in the cytosol. Arginine succinyltransferase (EC 2.3.1.109), encoded by WP_000989414.1 or EC970259_RS04425.
- 2 H2O + 2 H+ + N2-Succinyl-L-arginine => CO2 + 2 Ammonium + N2-Succinyl-L-ornithine in the cytosol. Succinylarginine dihydrolase (EC 2.6.1.69), encoded by EC970259_RS04415 or WP_000995005.1.
- 2-Oxoglutarate + N2-Succinyl-L-ornithine => L-glutamate + N2-Succinyl-L-glutamate 5-semialdehyde in the cytosol. Succinylornithine transaminase (EC 2.6.1.81), encoded by EC970259_RS04430.
- H2O + NAD+ + N2-Succinyl-L-glutamate 5-semialdehyde => 2 H+ + NADH + N2-Succinyl-L-glutamate in the cytosol. Succinylglutamic semialdehyde dehydrogenase (EC 1.2.1.71), encoded by EC970259_RS04420.
- H2O + N2-Succinyl-L-glutamate => L-glutamate + Succinate in the cytosol. Succinylglutamate desuccinylase (EC 3.5.1.96), encoded by (WP_000368490.1 or EC970259_RS04410) or (EC970259_RS04410 or WP_000368490.1).
- ATP + CO2 + Ammonium => ADP + Carbamoyl phosphate + 2 H+ in the cytosol. Carbamate kinase, encoded by EC970259_RS02510 or WP_000855361.1 or EC970259_RS13375 or WP_000661649.1.
- N(2)-acetyl-L-ornithine + Carbamoyl phosphate => N-Acetyl-L-citrulline + phosphate in the cytosol. N-acetylornithine carbamoyltransferase (EC 2.1.3.9), encoded by WP_000098614.1 or EC970259_RS12815 or WP_000087280.1 or EC970259_RS14040.
- creatinine + H2O + H+ <=> N-Methylhydantoin + Ammonium in the cytosol. Creatinine iminohydrolase, encoded by EC970259_RS23370 or WP_001176295.1.
- 2-Oxoglutarate + erythro-4-hydroxy-L-glutamate(1-) => 4-hydroxy-2-oxoglutarate(2-) + L-glutamate in the cytosol. L-Erythro-4-Hydroxyglutamate:2-Oxoglutarate Aminotransferase (EC 2.6.1.1), encoded by WP_000462687.1 or EC970259_RS17910.
- 4-hydroxy-2-oxoglutarate(2-) <=> glyoxylate + Pyruvate in the cytosol. 2-dehydro-3-deoxy-phosphogluconate aldolase (EC 4.1.2.14), encoded by (EC970259_RS04930 and (EC970259_RS04930 or EC970259_RS14050)) or (EC970259_RS04930 or EC970259_RS14050).
- gamma-glutamyl-gamma-butyraldehyde + H2O + NADP+ <=> gamma-glutamyl-gamma aminobutyric acid + 2 H+ + NADPH in the cytosol. gamma-glutamyl-gamma aminobutyric acid dehydrogenase (EC 1.2.1.-), encoded by EC970259_RS23490 or (EC970259_RS09555 or WP_000799956.1 or WP_001289165.1).
- gamma-glutamyl-gamma-butyraldehyde + H2O + NAD+ <=> gamma-glutamyl-gamma aminobutyric acid + 2 H+ + NADH in the cytosol. Gamma-glutamyl-gamma aminobutyric acid dehydrogenase, NAD (EC 1.2.1.-), encoded by EC970259_RS23490 or (WP_001289165.1 or WP_000799956.1 or EC970259_RS09555).
- 5-Methylthioadenosine + H2O => 5-Methylthio-D-ribose + Adenine in the cytosol. methylthioadenosine nucleosidase (EC 3.2.2.16), encoded by EC970259_RS01790 and EC970259_RS01790.
- NADP+ + L-proline <=> 1-Pyrroline-5-carboxylate + 2 H+ + NADPH in the cytosol. L-ProlineNADP+ 5-oxidoreductase (EC 1.5.1.2), encoded by WP_001295331.1 or EC970259_RS02825.
- NAD+ + L-proline => 1-Pyrroline-5-carboxylate + 2 H+ + NADH in the cytosol. L-ProlineNAD+ 5-Oxidoreductase (EC 1.5.1.2, 1.5.99.8), encoded by EC970259_RS02825 or WP_001295331.1.
- FAD + L-proline => 1-Pyrroline-5-carboxylate + FADH2 + H+ in the cytosol. Proline Dehydrogenase (EC 1.5.-.-, 1.5.99.8), encoded by EC970259_RS24015.
- trans-4-hydroxy-L-proline + FAD <=> L-1-Pyrroline-3-hydroxy-5-carboxylate + FADH2 + H+ in the cytosol. Proline dehydrogenase (trans-4-Hydroxy-L-proline) (EC 1.5.99.8), encoded by EC970259_RS24015.
- Glutathionylspermidine + H2O => Reduced glutathione + Spermidine in the cytosol. Glutathionylspermidine amidase (EC 3.5.1.78), encoded by EC970259_RS14775.
- ATP + Reduced glutathione + Spermidine => ADP + Glutathionylspermidine + H+ + phosphate in the cytosol. Glutathionylspermidine synthetase (EC 6.3.1.8), encoded by EC970259_RS14775.
- Acetyl-CoA + Spermidine => N(1)-acetylspermidinium(2+) + CoA + H+ in the cytosol. Spermidine acetyltransferase (EC 2.3.1.57), encoded by WP_001138584.1 or EC970259_RS03640.
- Acetyl-CoA + Spermidine => CoA + H+ + N(8)-acetylspermidinium(2+) in the cytosol. Spermidine acetyltransferase (N8) (EC 2.3.1.57, 2.6.1.29), encoded by WP_001138584.1 or EC970259_RS03640.